Gut microbiome atlas model msp_0325: Tyrosine metabolism
Organism: Ruminococcus sp. UNK.MGS-30 (metagenomic species pangenome msp_0325)
3 reactions.
The model file names no subsystems; reactions are grouped by the subsystem or pathway that their identifiers have in BiGG, VMH, KEGG or MetaCyc, so a group may be only a fragment of its pathway.

- ATP + CoA + H+ + 4-Hydroxyphenylacetate -> PPi + AMP + 4-Hydroxyphenylacetyl-CoA in the cytosol. 4-Hydroxyphenylacetate:CoA ligase (AMP-forming) (EC 6.2.1.30, 6.2.1.-), no gene assigned.
- 4-Hydroxy-enol-phenylpyruvate -> p-hydroxyphenylpyruvate in the cytosol. 3-(4-Hydroxyphenyl)pyruvate keto-enol-isomerase (EC 5.3.2.1), no gene assigned.
- NADH + H+ + 3,4-Dihydroxymandelaldehyde -> NAD + 3,4-Dihydroxyphenylethyleneglycol in the cytosol. 3,4-Dihydroxyphenylethyleneglycol:NAD+ oxidoreductase (EC 1.1.1.1), no gene assigned.